One subsystem of Pseudomonas_E_sp_S8_bc07_testmultiplegenomes (TheMEMOLab/SalmonMicrobialGenomeAtlas_SMGA), a genome-scale metabolic model of an organism or community that the file does not name: 150 reactions and 28 genes (part 2 of 2).

85. isoheptadecanoyl-Phosphatidylglycerophosphate phosphohydrolase
   H2O + Phosphatidylglycerophosphate (15-methyl-hexadecanoyl, iso-C17) -> Phosphatidylglycerol (15-methyl-hexadecanoyl, iso-C17) + phosphate  (cytosol)
   Genes: Pseudomonas_E_sp._S8_bc07__testmultiplegenomes.RAST.CDS.5315

86. Phosphatidylserine syntase (n-C18:0), EC 2.7.8.8
   CDP-1,2-dioctadecanoylglycerol + L-serine -> CMP + H+ + phosphatidylserine (dioctadecanoyl, n-C18:0)  (cytosol)
   Genes: Pseudomonas_E_sp._S8_bc07__testmultiplegenomes.RAST.CDS.1185 or Pseudomonas_E_sp._S8_bc07__testmultiplegenomes.RAST.CDS.5575

87. Phosphatidylserine decarboxylase (n-C18:0), EC 4.1.1.65
   H+ + phosphatidylserine (dioctadecanoyl, n-C18:0) -> CO2 + phosphatidylethanolamine (dioctadecanoyl, n-C18:0)  (cytosol)
   Genes: Pseudomonas_E_sp._S8_bc07__testmultiplegenomes.RAST.CDS.3883

88. diacylglycerol kinase (n-C18:1)
   1,2-Diacyl-sn-glycerol (dioctadec-11-enoyl, n-C18:1) + ATP -> ADP + H+ + 1,2-dioctadec-11-enoyl-sn-glycerol 3-phosphate  (cytosol)
   Genes: Pseudomonas_E_sp._S8_bc07__testmultiplegenomes.RAST.CDS.3130

89. Glycerophosphodiester Phosphodiesterase (Glycerophosphocholine), EC 3.1.4.2, 3.1.4.46
   sn-Glycero-3-phosphocholine + H2O -> Choline + Glycerol 3-phosphate + H+  (cytosol)
   Genes: Pseudomonas_E_sp._S8_bc07__testmultiplegenomes.RAST.CDS.6836

90. Glycerophosphodiester phosphodiesterase (Glycerophosphoserine), EC 3.1.4.46
   Glycerophosphoserine + H2O -> Glycerol 3-phosphate + H+ + L-serine  (cytosol)
   Genes: Pseudomonas_E_sp._S8_bc07__testmultiplegenomes.RAST.CDS.6836

91. anteisopentadecanoyl-CDPdiacylglycerol-serine O-phosphatidyltransferase
   CDP-1,2-dianteisopentadecanoylglycerol (12-methyl-tetradecanoyl, anteiso-C15) + L-serine -> CMP + H+ + Phosphatidylserine (12-methyl-tetradecanoyl, anteiso-C15)  (cytosol)
   Genes: Pseudomonas_E_sp._S8_bc07__testmultiplegenomes.RAST.CDS.1185 or Pseudomonas_E_sp._S8_bc07__testmultiplegenomes.RAST.CDS.5575

92. anteisopentadecanoyl-phosphatidylserine decarboxylase
   H+ + Phosphatidylserine (12-methyl-tetradecanoyl, anteiso-C15) -> CO2 + Phosphatidylethanolamine (12-methyl-tetradecanoyl, anteiso-C15)  (cytosol)
   Genes: Pseudomonas_E_sp._S8_bc07__testmultiplegenomes.RAST.CDS.3883

93. anteisoheptadecanoyl-CDPdiacylglycerol-serine O-phosphatidyltransferase
   CDP-1,2-dianteisoheptadecanoylglycerol (14-methyl-hexadecanoyl, anteiso-C17) + L-serine -> CMP + H+ + Phosphatidylserine (14-methyl-hexadecanoyl, anteiso-C17)  (cytosol)
   Genes: Pseudomonas_E_sp._S8_bc07__testmultiplegenomes.RAST.CDS.5575 or Pseudomonas_E_sp._S8_bc07__testmultiplegenomes.RAST.CDS.1185

94. anteisoheptadecanoyl-phosphatidylserine decarboxylase
   H+ + Phosphatidylserine (14-methyl-hexadecanoyl, anteiso-C17) -> CO2 + Phosphatidylethanolamine (14-methyl-hexadecanoyl, anteiso-C17)  (cytosol)
   Genes: Pseudomonas_E_sp._S8_bc07__testmultiplegenomes.RAST.CDS.3883

95. isotetradecanoyl-CDPdiacylglycerol-serine O-phosphatidyltransferase
   CDP-1,2-diisotetradecanoylglycerol (12-methyl-tridecanoyl, iso-C14) + L-serine -> CMP + H+ + Phosphatidylserine (12-methyl-tridecanoyl, iso-C14)  (cytosol)
   Genes: Pseudomonas_E_sp._S8_bc07__testmultiplegenomes.RAST.CDS.5575 or Pseudomonas_E_sp._S8_bc07__testmultiplegenomes.RAST.CDS.1185

96. isotetradecanoyl-phosphatidylserine decarboxylase
   H+ + Phosphatidylserine (12-methyl-tridecanoyl, iso-C14) -> CO2 + Phosphatidylethanolamine (12-methyl-tridecanoyl, iso-C14)  (cytosol)
   Genes: Pseudomonas_E_sp._S8_bc07__testmultiplegenomes.RAST.CDS.3883

97. isopentadecanoyl-CDPdiacylglycerol-serine O-phosphatidyltransferase
   CDP-1,2-diisopentadecanoylglycerol (13-methyl-tetradecanoyl, iso-C15) + L-serine -> CMP + H+ + Phosphatidylserine (13-methyl-tetradecanoyl, iso-C15)  (cytosol)
   Genes: Pseudomonas_E_sp._S8_bc07__testmultiplegenomes.RAST.CDS.1185 or Pseudomonas_E_sp._S8_bc07__testmultiplegenomes.RAST.CDS.5575

98. isopentadecanoyl-phosphatidylserine decarboxylase
   H+ + Phosphatidylserine (13-methyl-tetradecanoyl, iso-C15) -> CO2 + Phosphatidylethanolamine (13-methyl-tetradecanoyl, iso-C15)  (cytosol)
   Genes: Pseudomonas_E_sp._S8_bc07__testmultiplegenomes.RAST.CDS.3883

99. isohexadecanoyl-CDPdiacylglycerol-serine O-phosphatidyltransferase
   CDP-1,2-diisohexadecanoylglycerol (14-methyl-pentadecanoyl, iso-C16) + L-serine -> CMP + H+ + Phosphatidylserine (14-methyl-pentadecanoyl, iso-C16)  (cytosol)
   Genes: Pseudomonas_E_sp._S8_bc07__testmultiplegenomes.RAST.CDS.1185 or Pseudomonas_E_sp._S8_bc07__testmultiplegenomes.RAST.CDS.5575

100. isohexadecanoyl-phosphatidylserine decarboxylase
   H+ + Phosphatidylserine (14-methyl-pentadecanoyl, iso-C16) -> CO2 + Phosphatidylethanolamine (14-methyl-pentadecanoyl, iso-C16)  (cytosol)
   Genes: Pseudomonas_E_sp._S8_bc07__testmultiplegenomes.RAST.CDS.3883

101. isoheptadecanoyl-CDPdiacylglycerol-serine O-phosphatidyltransferase
   CDP-1,2-diisoheptadecanoylglycerol (15-methyl-hexadecanoyl, iso-C17) + L-serine -> CMP + H+ + Phosphatidylserine (15-methyl-hexadecanoyl, iso-C17)  (cytosol)
   Genes: Pseudomonas_E_sp._S8_bc07__testmultiplegenomes.RAST.CDS.5575 or Pseudomonas_E_sp._S8_bc07__testmultiplegenomes.RAST.CDS.1185

102. isoheptadecanoyl-phosphatidylserine decarboxylase
   H+ + Phosphatidylserine (15-methyl-hexadecanoyl, iso-C17) -> CO2 + Phosphatidylethanolamine (15-methyl-hexadecanoyl, iso-C17)  (cytosol)
   Genes: Pseudomonas_E_sp._S8_bc07__testmultiplegenomes.RAST.CDS.3883

103. anteisoheptadecanoyl-Diacylglycerol kinase
   1,2-Dianteisoheptadecanoyl-sn-glycerol + ATP -> ADP + H+ + 1,2-dianteisoheptadecanoyl-sn-glycerol 3-phosphate (14-methyl-hexadecanoyl, anteiso-C17)  (cytosol)
   Genes: Pseudomonas_E_sp._S8_bc07__testmultiplegenomes.RAST.CDS.3130

104. anteisoheptadecanoyl-phosphatidate cytidylyltransferase
   CTP + H+ + 1,2-dianteisoheptadecanoyl-sn-glycerol 3-phosphate (14-methyl-hexadecanoyl, anteiso-C17) -> CDP-1,2-dianteisoheptadecanoylglycerol (14-methyl-hexadecanoyl, anteiso-C17) + Diphosphate  (cytosol)
   Genes: Pseudomonas_E_sp._S8_bc07__testmultiplegenomes.RAST.CDS.3207

105. anteisopentadecanoyl-Diacylglycerol kinase
   1,2-Dianteisopentadecanoyl-sn-glycerol + ATP -> ADP + H+ + 1,2-dianteisopentadecanoyl-sn-glycerol 3-phosphate (12-methyl-tetradecanoyl, anteiso-C15)  (cytosol)
   Genes: Pseudomonas_E_sp._S8_bc07__testmultiplegenomes.RAST.CDS.3130

106. anteisopentadecanoyl-phosphatidate cytidylyltransferase
   CTP + H+ + 1,2-dianteisopentadecanoyl-sn-glycerol 3-phosphate (12-methyl-tetradecanoyl, anteiso-C15) -> CDP-1,2-dianteisopentadecanoylglycerol (12-methyl-tetradecanoyl, anteiso-C15) + Diphosphate  (cytosol)
   Genes: Pseudomonas_E_sp._S8_bc07__testmultiplegenomes.RAST.CDS.3207

107. isoheptadecanoyl-Diacylglycerol kinase
   1,2-Diisoheptadecanoyl-sn-glycerol + ATP -> ADP + H+ + 1,2-diisoheptadecanoyl-sn-glycerol 3-phosphate (15-methyl-hexadecanoyl, iso-C17)  (cytosol)
   Genes: Pseudomonas_E_sp._S8_bc07__testmultiplegenomes.RAST.CDS.3130

108. isoheptadecanoyl-phosphatidate cytidylyltransferase
   CTP + H+ + 1,2-diisoheptadecanoyl-sn-glycerol 3-phosphate (15-methyl-hexadecanoyl, iso-C17) -> CDP-1,2-diisoheptadecanoylglycerol (15-methyl-hexadecanoyl, iso-C17) + Diphosphate  (cytosol)
   Genes: Pseudomonas_E_sp._S8_bc07__testmultiplegenomes.RAST.CDS.3207

109. isohexadecanoyl-Diacylglycerol kinase
   1,2-Diisohexadecanoyl-sn-glycerol + ATP -> ADP + H+ + 1,2-diisohexadecanoyl-sn-glycerol 3-phosphate (14-methyl-pentadecanoyl, iso-C16)  (cytosol)
   Genes: Pseudomonas_E_sp._S8_bc07__testmultiplegenomes.RAST.CDS.3130

110. isohexadecanoyl-phosphatidate cytidylyltransferase
   CTP + H+ + 1,2-diisohexadecanoyl-sn-glycerol 3-phosphate (14-methyl-pentadecanoyl, iso-C16) -> CDP-1,2-diisohexadecanoylglycerol (14-methyl-pentadecanoyl, iso-C16) + Diphosphate  (cytosol)
   Genes: Pseudomonas_E_sp._S8_bc07__testmultiplegenomes.RAST.CDS.3207

111. isopentadecanoyl-Diacylglycerol kinase
   1,2-Diisopentadecanoyl-sn-glycerol + ATP -> ADP + H+ + 1,2-diisopentadecanoyl-sn-glycerol 3-phosphate (13-methyl-tetradecanoyl, iso-C15)  (cytosol)
   Genes: Pseudomonas_E_sp._S8_bc07__testmultiplegenomes.RAST.CDS.3130

112. isopentadecanoyl-phosphatidate cytidylyltransferase
   CTP + H+ + 1,2-diisopentadecanoyl-sn-glycerol 3-phosphate (13-methyl-tetradecanoyl, iso-C15) -> CDP-1,2-diisopentadecanoylglycerol (13-methyl-tetradecanoyl, iso-C15) + Diphosphate  (cytosol)
   Genes: Pseudomonas_E_sp._S8_bc07__testmultiplegenomes.RAST.CDS.3207

113. isotetradecanoyl-Diacylglycerol kinase
   1,2-Diisotetradecanoyl-sn-glycerol + ATP -> ADP + H+ + 1,2-diisotetradecanoyl-sn-glycerol 3-phosphate (12-methyl-tridecanoyl, iso-C14)  (cytosol)
   Genes: Pseudomonas_E_sp._S8_bc07__testmultiplegenomes.RAST.CDS.3130

114. isotetradecanoyl-phosphatidate cytidylyltransferase
   CTP + H+ + 1,2-diisotetradecanoyl-sn-glycerol 3-phosphate (12-methyl-tridecanoyl, iso-C14) -> CDP-1,2-diisotetradecanoylglycerol (12-methyl-tridecanoyl, iso-C14) + Diphosphate  (cytosol)
   Genes: Pseudomonas_E_sp._S8_bc07__testmultiplegenomes.RAST.CDS.3207

115. Lysophospholipase L1 (2-acylglycerophosphoethanolamine, n-C12:0)
   1-Acyl-sn-glycero-3-phosphoethanolamine (n-C12:0) + H2O -> laurate + sn-Glycero-3-phosphoethanolamine + H+  (cytosol)
   Genes: Pseudomonas_E_sp._S8_bc07__testmultiplegenomes.RAST.CDS.6114 or Pseudomonas_E_sp._S8_bc07__testmultiplegenomes.RAST.CDS.4885 or Pseudomonas_E_sp._S8_bc07__testmultiplegenomes.RAST.CDS.6115 or Pseudomonas_E_sp._S8_bc07__testmultiplegenomes.RAST.CDS.4886

116. Glycerophosphodiester phosphodiesterase (Glycerophosphoethanolamine), EC 3.1.4.2, 3.1.4.46
   sn-Glycero-3-phosphoethanolamine + H2O -> Ethanolamine + Glycerol 3-phosphate + H+  (cytosol)
   Genes: Pseudomonas_E_sp._S8_bc07__testmultiplegenomes.RAST.CDS.6836

117. Lysophospholipase L1 (2-acylglycerophosphoethanolamine, n-C14:0)
   1-Acyl-sn-glycero-3-phosphoethanolamine (n-C14:0) + H2O -> sn-Glycero-3-phosphoethanolamine + H+ + tetradecanoate (n-C14:0)  (cytosol)
   Genes: Pseudomonas_E_sp._S8_bc07__testmultiplegenomes.RAST.CDS.4885 or Pseudomonas_E_sp._S8_bc07__testmultiplegenomes.RAST.CDS.6114 or Pseudomonas_E_sp._S8_bc07__testmultiplegenomes.RAST.CDS.6115 or Pseudomonas_E_sp._S8_bc07__testmultiplegenomes.RAST.CDS.4886

118. Lysophospholipase L1 (2-acylglycerophosphoethanolamine, n-C14:1)
   1-Acyl-sn-glycero-3-phosphoethanolamine (n-C14:1) + H2O -> sn-Glycero-3-phosphoethanolamine + H+ + tetradecenoate (n-C14:1)  (cytosol)
   Genes: Pseudomonas_E_sp._S8_bc07__testmultiplegenomes.RAST.CDS.6115 or Pseudomonas_E_sp._S8_bc07__testmultiplegenomes.RAST.CDS.4886 or Pseudomonas_E_sp._S8_bc07__testmultiplegenomes.RAST.CDS.6114 or Pseudomonas_E_sp._S8_bc07__testmultiplegenomes.RAST.CDS.4885

119. Lysophospholipase L1 (2-acylglycerophosphoethanolamine, n-C16:0)
   1-Acyl-sn-glycero-3-phosphoethanolamine (n-C16:0) + H2O -> sn-Glycero-3-phosphoethanolamine + H+ + Hexadecanoate (n-C16:0)  (cytosol)
   Genes: Pseudomonas_E_sp._S8_bc07__testmultiplegenomes.RAST.CDS.4885 or Pseudomonas_E_sp._S8_bc07__testmultiplegenomes.RAST.CDS.6114 or Pseudomonas_E_sp._S8_bc07__testmultiplegenomes.RAST.CDS.4886 or Pseudomonas_E_sp._S8_bc07__testmultiplegenomes.RAST.CDS.6115

120. Lysophospholipase L1 (2-acylglycerophosphoethanolamine, n-C16:1)
   1-Acyl-sn-glycero-3-phosphoethanolamine (n-C16:1) + H2O -> sn-Glycero-3-phosphoethanolamine + H+ + Hexadecenoate (n-C16:1)  (cytosol)
   Genes: Pseudomonas_E_sp._S8_bc07__testmultiplegenomes.RAST.CDS.4885 or Pseudomonas_E_sp._S8_bc07__testmultiplegenomes.RAST.CDS.6114 or Pseudomonas_E_sp._S8_bc07__testmultiplegenomes.RAST.CDS.4886 or Pseudomonas_E_sp._S8_bc07__testmultiplegenomes.RAST.CDS.6115

121. Lysophospholipase L1 (2-acylglycerophosphoglycerol, n-C12:0)
   1-Acyl-sn-glycero-3-phosphoglycerol (n-C12:0) + H2O -> laurate + Glycerophosphoglycerol + H+  (cytosol)
   Genes: Pseudomonas_E_sp._S8_bc07__testmultiplegenomes.RAST.CDS.4886 or Pseudomonas_E_sp._S8_bc07__testmultiplegenomes.RAST.CDS.6115 or Pseudomonas_E_sp._S8_bc07__testmultiplegenomes.RAST.CDS.6114 or Pseudomonas_E_sp._S8_bc07__testmultiplegenomes.RAST.CDS.4885

122. Glycerophosphodiester phosphodiesterase (Glycerophosphoglycerol), EC 3.1.4.46
   Glycerophosphoglycerol + H2O -> Glycerol 3-phosphate + Glycerol + H+  (cytosol)
   Genes: Pseudomonas_E_sp._S8_bc07__testmultiplegenomes.RAST.CDS.6836

123. Lysophospholipase L1 (2-acylglycerophosphoglycerol, n-C14:0)
   1-Acyl-sn-glycero-3-phosphoglycerol (n-C14:0) + H2O -> Glycerophosphoglycerol + H+ + tetradecanoate (n-C14:0)  (cytosol)
   Genes: Pseudomonas_E_sp._S8_bc07__testmultiplegenomes.RAST.CDS.6115 or Pseudomonas_E_sp._S8_bc07__testmultiplegenomes.RAST.CDS.4886 or Pseudomonas_E_sp._S8_bc07__testmultiplegenomes.RAST.CDS.4885 or Pseudomonas_E_sp._S8_bc07__testmultiplegenomes.RAST.CDS.6114

124. Lysophospholipase L1 (2-acylglycerophosphoglycerol, n-C14:1)
   1-Acyl-sn-glycero-3-phosphoglycerol (n-C14:1) + H2O -> Glycerophosphoglycerol + H+ + tetradecenoate (n-C14:1)  (cytosol)
   Genes: Pseudomonas_E_sp._S8_bc07__testmultiplegenomes.RAST.CDS.4885 or Pseudomonas_E_sp._S8_bc07__testmultiplegenomes.RAST.CDS.6114 or Pseudomonas_E_sp._S8_bc07__testmultiplegenomes.RAST.CDS.6115 or Pseudomonas_E_sp._S8_bc07__testmultiplegenomes.RAST.CDS.4886

125. Lysophospholipase L1 (2-acylglycerophosphoglycerol, n-C16:0)
   1-Acyl-sn-glycero-3-phosphoglycerol (n-C16:0) + H2O -> Glycerophosphoglycerol + H+ + Hexadecanoate (n-C16:0)  (cytosol)
   Genes: Pseudomonas_E_sp._S8_bc07__testmultiplegenomes.RAST.CDS.4885 or Pseudomonas_E_sp._S8_bc07__testmultiplegenomes.RAST.CDS.6114 or Pseudomonas_E_sp._S8_bc07__testmultiplegenomes.RAST.CDS.4886 or Pseudomonas_E_sp._S8_bc07__testmultiplegenomes.RAST.CDS.6115

126. Lysophospholipase L1 (2-acylglycerophosphoglycerol, n-C16:1)
   1-Acyl-sn-glycero-3-phosphoglycerol (n-C16:1) + H2O -> Glycerophosphoglycerol + H+ + Hexadecenoate (n-C16:1)  (cytosol)
   Genes: Pseudomonas_E_sp._S8_bc07__testmultiplegenomes.RAST.CDS.6115 or Pseudomonas_E_sp._S8_bc07__testmultiplegenomes.RAST.CDS.4886 or Pseudomonas_E_sp._S8_bc07__testmultiplegenomes.RAST.CDS.6114 or Pseudomonas_E_sp._S8_bc07__testmultiplegenomes.RAST.CDS.4885

127. Lysophospholipase L1 (2-acylglycerophosphoglycerol, n-C18:0)
   1-Acyl-sn-glycero-3-phosphoglycerol (n-C18:0) + H2O -> Glycerophosphoglycerol + H+ + octadecanoate (n-C18:0)  (cytosol)
   Genes: Pseudomonas_E_sp._S8_bc07__testmultiplegenomes.RAST.CDS.4885 or Pseudomonas_E_sp._S8_bc07__testmultiplegenomes.RAST.CDS.6114 or Pseudomonas_E_sp._S8_bc07__testmultiplegenomes.RAST.CDS.4886 or Pseudomonas_E_sp._S8_bc07__testmultiplegenomes.RAST.CDS.6115

128. Lysophospholipase L1 (2-acylglycerophosphoglycerol, n-C18:1)
   1-Acyl-sn-glycero-3-phosphoglycerol (n-C18:1) + H2O -> Glycerophosphoglycerol + H+ + octadecenoate (n-C18:1)  (cytosol)
   Genes: Pseudomonas_E_sp._S8_bc07__testmultiplegenomes.RAST.CDS.4885 or Pseudomonas_E_sp._S8_bc07__testmultiplegenomes.RAST.CDS.6114 or Pseudomonas_E_sp._S8_bc07__testmultiplegenomes.RAST.CDS.4886 or Pseudomonas_E_sp._S8_bc07__testmultiplegenomes.RAST.CDS.6115

129. Lysophospholipase L2 (2-acylglycerophosphotidate, n-C12:0), EC 3.1.1.5
   2-dodecanoyl-sn-glycerol 3-phosphate + H2O -> laurate + Glycerol 3-phosphate + 2 H+  (cytosol)
   Genes: Pseudomonas_E_sp._S8_bc07__testmultiplegenomes.RAST.CDS.6114 or Pseudomonas_E_sp._S8_bc07__testmultiplegenomes.RAST.CDS.4885 or Pseudomonas_E_sp._S8_bc07__testmultiplegenomes.RAST.CDS.4886 or Pseudomonas_E_sp._S8_bc07__testmultiplegenomes.RAST.CDS.6115

130. Lysophospholipase L2 (2-acylglycerophosphotidate, n-C14:0), EC 3.1.1.5
   2-tetradecanoyl-sn-glycerol 3-phosphate + H2O -> Glycerol 3-phosphate + 2 H+ + tetradecanoate (n-C14:0)  (cytosol)
   Genes: Pseudomonas_E_sp._S8_bc07__testmultiplegenomes.RAST.CDS.6114 or Pseudomonas_E_sp._S8_bc07__testmultiplegenomes.RAST.CDS.4885 or Pseudomonas_E_sp._S8_bc07__testmultiplegenomes.RAST.CDS.4886 or Pseudomonas_E_sp._S8_bc07__testmultiplegenomes.RAST.CDS.6115

131. Lysophospholipase L2 (2-acylglycerophosphotidate, n-C14:1), EC 3.1.1.5
   2-tetradec-7-enoyl-sn-glycerol 3-phosphate + H2O -> Glycerol 3-phosphate + 2 H+ + tetradecenoate (n-C14:1)  (cytosol)
   Genes: Pseudomonas_E_sp._S8_bc07__testmultiplegenomes.RAST.CDS.6114 or Pseudomonas_E_sp._S8_bc07__testmultiplegenomes.RAST.CDS.4885 or Pseudomonas_E_sp._S8_bc07__testmultiplegenomes.RAST.CDS.4886 or Pseudomonas_E_sp._S8_bc07__testmultiplegenomes.RAST.CDS.6115

132. Lysophospholipase L2 (2-acylglycerophosphotidate, n-C16:0), EC 3.1.1.5
   2-hexadecanoyl-sn-glycerol 3-phosphate + H2O -> Glycerol 3-phosphate + 2 H+ + Hexadecanoate (n-C16:0)  (cytosol)
   Genes: Pseudomonas_E_sp._S8_bc07__testmultiplegenomes.RAST.CDS.6115 or Pseudomonas_E_sp._S8_bc07__testmultiplegenomes.RAST.CDS.4886 or Pseudomonas_E_sp._S8_bc07__testmultiplegenomes.RAST.CDS.6114 or Pseudomonas_E_sp._S8_bc07__testmultiplegenomes.RAST.CDS.4885

133. Lysophospholipase L2 (2-acylglycerophosphotidate, n-C16:1)
   2-hexadec-9-enoyl-sn-glycerol 3-phosphate + H2O -> Glycerol 3-phosphate + 2 H+ + Hexadecenoate (n-C16:1)  (cytosol)
   Genes: Pseudomonas_E_sp._S8_bc07__testmultiplegenomes.RAST.CDS.4886 or Pseudomonas_E_sp._S8_bc07__testmultiplegenomes.RAST.CDS.6115 or Pseudomonas_E_sp._S8_bc07__testmultiplegenomes.RAST.CDS.4885 or Pseudomonas_E_sp._S8_bc07__testmultiplegenomes.RAST.CDS.6114

134. Lysophospholipase L2 (2-acylglycerophosphotidate, n-C18:0), EC 3.1.1.5
   2-octadecanoyl-sn-glycerol 3-phosphate + H2O -> Glycerol 3-phosphate + 2 H+ + octadecanoate (n-C18:0)  (cytosol)
   Genes: Pseudomonas_E_sp._S8_bc07__testmultiplegenomes.RAST.CDS.4886 or Pseudomonas_E_sp._S8_bc07__testmultiplegenomes.RAST.CDS.6115 or Pseudomonas_E_sp._S8_bc07__testmultiplegenomes.RAST.CDS.6114 or Pseudomonas_E_sp._S8_bc07__testmultiplegenomes.RAST.CDS.4885

135. Lysophospholipase L2 (2-acylglycerophosphotidate, n-C18:1)
   2-octadec-11-enoyl-sn-glycerol 3-phosphate + H2O -> Glycerol 3-phosphate + 2 H+ + octadecenoate (n-C18:1)  (cytosol)
   Genes: Pseudomonas_E_sp._S8_bc07__testmultiplegenomes.RAST.CDS.6115 or Pseudomonas_E_sp._S8_bc07__testmultiplegenomes.RAST.CDS.4886 or Pseudomonas_E_sp._S8_bc07__testmultiplegenomes.RAST.CDS.6114 or Pseudomonas_E_sp._S8_bc07__testmultiplegenomes.RAST.CDS.4885

136. Lysophospholipase L2 (2-acylglycerophosphoethanolamine, n-C12:0)
   2-Acyl-sn-glycero-3-phosphoethanolamine (n-C12:0) + H2O -> laurate + sn-Glycero-3-phosphoethanolamine + H+  (cytosol)
   Genes: Pseudomonas_E_sp._S8_bc07__testmultiplegenomes.RAST.CDS.6115 or Pseudomonas_E_sp._S8_bc07__testmultiplegenomes.RAST.CDS.4886 or Pseudomonas_E_sp._S8_bc07__testmultiplegenomes.RAST.CDS.4885 or Pseudomonas_E_sp._S8_bc07__testmultiplegenomes.RAST.CDS.6114

137. Lysophospholipase L2 (2-acylglycerophosphoethanolamine, n-C14:0)
   2-Acyl-sn-glycero-3-phosphoethanolamine (n-C14:0) + H2O -> sn-Glycero-3-phosphoethanolamine + H+ + tetradecanoate (n-C14:0)  (cytosol)
   Genes: Pseudomonas_E_sp._S8_bc07__testmultiplegenomes.RAST.CDS.4886 or Pseudomonas_E_sp._S8_bc07__testmultiplegenomes.RAST.CDS.6115 or Pseudomonas_E_sp._S8_bc07__testmultiplegenomes.RAST.CDS.6114 or Pseudomonas_E_sp._S8_bc07__testmultiplegenomes.RAST.CDS.4885

138. Lysophospholipase L2 (2-acylglycerophosphoethanolamine, n-C14:1)
   2-Acyl-sn-glycero-3-phosphoethanolamine (n-C14:1) + H2O -> sn-Glycero-3-phosphoethanolamine + H+ + tetradecenoate (n-C14:1)  (cytosol)
   Genes: Pseudomonas_E_sp._S8_bc07__testmultiplegenomes.RAST.CDS.4886 or Pseudomonas_E_sp._S8_bc07__testmultiplegenomes.RAST.CDS.6115 or Pseudomonas_E_sp._S8_bc07__testmultiplegenomes.RAST.CDS.6114 or Pseudomonas_E_sp._S8_bc07__testmultiplegenomes.RAST.CDS.4885

139. Lysophospholipase L2 (2-acylglycerophosphoethanolamine, n-C16:0), EC 3.1.1.5
   2-Acyl-sn-glycero-3-phosphoethanolamine (n-C16:0) + H2O -> sn-Glycero-3-phosphoethanolamine + H+ + Hexadecanoate (n-C16:0)  (cytosol)
   Genes: Pseudomonas_E_sp._S8_bc07__testmultiplegenomes.RAST.CDS.6115 or Pseudomonas_E_sp._S8_bc07__testmultiplegenomes.RAST.CDS.4886 or Pseudomonas_E_sp._S8_bc07__testmultiplegenomes.RAST.CDS.4885 or Pseudomonas_E_sp._S8_bc07__testmultiplegenomes.RAST.CDS.6114

140. Lysophospholipase L2 (2-acylglycerophosphoethanolamine, n-C16:1)
   2-Acyl-sn-glycero-3-phosphoethanolamine (n-C16:1) + H2O -> sn-Glycero-3-phosphoethanolamine + H+ + Hexadecenoate (n-C16:1)  (cytosol)
   Genes: Pseudomonas_E_sp._S8_bc07__testmultiplegenomes.RAST.CDS.4885 or Pseudomonas_E_sp._S8_bc07__testmultiplegenomes.RAST.CDS.6114 or Pseudomonas_E_sp._S8_bc07__testmultiplegenomes.RAST.CDS.4886 or Pseudomonas_E_sp._S8_bc07__testmultiplegenomes.RAST.CDS.6115

141. Lysophospholipase L2 (2-acylglycerophosphoethanolamine, n-C18:0), EC 3.1.1.5
   2-Acyl-sn-glycero-3-phosphoethanolamine (n-C18:0) + H2O -> sn-Glycero-3-phosphoethanolamine + H+ + octadecanoate (n-C18:0)  (cytosol)
   Genes: Pseudomonas_E_sp._S8_bc07__testmultiplegenomes.RAST.CDS.4886 or Pseudomonas_E_sp._S8_bc07__testmultiplegenomes.RAST.CDS.6115 or Pseudomonas_E_sp._S8_bc07__testmultiplegenomes.RAST.CDS.6114 or Pseudomonas_E_sp._S8_bc07__testmultiplegenomes.RAST.CDS.4885

142. Lysophospholipase L2 (2-acylglycerophosphoethanolamine, n-C18:1)
   2-Acyl-sn-glycero-3-phosphoethanolamine (n-C18:1) + H2O -> sn-Glycero-3-phosphoethanolamine + H+ + octadecenoate (n-C18:1)  (cytosol)
   Genes: Pseudomonas_E_sp._S8_bc07__testmultiplegenomes.RAST.CDS.4885 or Pseudomonas_E_sp._S8_bc07__testmultiplegenomes.RAST.CDS.6114 or Pseudomonas_E_sp._S8_bc07__testmultiplegenomes.RAST.CDS.6115 or Pseudomonas_E_sp._S8_bc07__testmultiplegenomes.RAST.CDS.4886

143. Lysophospholipase L2 (2-acylglycerophosphoglycerol, n-C12:0)
   2-Acyl-sn-glycero-3-phosphoglycerol (n-C12:0) + H2O -> laurate + Glycerophosphoglycerol + H+  (cytosol)
   Genes: Pseudomonas_E_sp._S8_bc07__testmultiplegenomes.RAST.CDS.4885 or Pseudomonas_E_sp._S8_bc07__testmultiplegenomes.RAST.CDS.6114 or Pseudomonas_E_sp._S8_bc07__testmultiplegenomes.RAST.CDS.6115 or Pseudomonas_E_sp._S8_bc07__testmultiplegenomes.RAST.CDS.4886

144. Lysophospholipase L2 (2-acylglycerophosphoglycerol, n-C14:0)
   2-Acyl-sn-glycero-3-phosphoglycerol (n-C14:0) + H2O -> Glycerophosphoglycerol + H+ + tetradecanoate (n-C14:0)  (cytosol)
   Genes: Pseudomonas_E_sp._S8_bc07__testmultiplegenomes.RAST.CDS.4885 or Pseudomonas_E_sp._S8_bc07__testmultiplegenomes.RAST.CDS.6114 or Pseudomonas_E_sp._S8_bc07__testmultiplegenomes.RAST.CDS.4886 or Pseudomonas_E_sp._S8_bc07__testmultiplegenomes.RAST.CDS.6115

145. Lysophospholipase L2 (2-acylglycerophosphoglycerol, n-C14:1)
   2-Acyl-sn-glycero-3-phosphoglycerol (n-C14:1) + H2O -> Glycerophosphoglycerol + H+ + tetradecenoate (n-C14:1)  (cytosol)
   Genes: Pseudomonas_E_sp._S8_bc07__testmultiplegenomes.RAST.CDS.4885 or Pseudomonas_E_sp._S8_bc07__testmultiplegenomes.RAST.CDS.6114 or Pseudomonas_E_sp._S8_bc07__testmultiplegenomes.RAST.CDS.6115 or Pseudomonas_E_sp._S8_bc07__testmultiplegenomes.RAST.CDS.4886

146. Lysophospholipase L2 (2-acylglycerophosphoglycerol, n-C16:0)
   2-Acyl-sn-glycero-3-phosphoglycerol (n-C16:0) + H2O -> Glycerophosphoglycerol + H+ + Hexadecanoate (n-C16:0)  (cytosol)
   Genes: Pseudomonas_E_sp._S8_bc07__testmultiplegenomes.RAST.CDS.4885 or Pseudomonas_E_sp._S8_bc07__testmultiplegenomes.RAST.CDS.6114 or Pseudomonas_E_sp._S8_bc07__testmultiplegenomes.RAST.CDS.6115 or Pseudomonas_E_sp._S8_bc07__testmultiplegenomes.RAST.CDS.4886

147. Lysophospholipase L2 (2-acylglycerophosphoglycerol, n-C16:1)
   2-Acyl-sn-glycero-3-phosphoglycerol (n-C16:1) + H2O -> Glycerophosphoglycerol + H+ + Hexadecenoate (n-C16:1)  (cytosol)
   Genes: Pseudomonas_E_sp._S8_bc07__testmultiplegenomes.RAST.CDS.6114 or Pseudomonas_E_sp._S8_bc07__testmultiplegenomes.RAST.CDS.4885 or Pseudomonas_E_sp._S8_bc07__testmultiplegenomes.RAST.CDS.4886 or Pseudomonas_E_sp._S8_bc07__testmultiplegenomes.RAST.CDS.6115

148. Lysophospholipase L2 (2-acylglycerophosphoglycerol, n-C18:0)
   2-Acyl-sn-glycero-3-phosphoglycerol (n-C18:0) + H2O -> Glycerophosphoglycerol + H+ + octadecanoate (n-C18:0)  (cytosol)
   Genes: Pseudomonas_E_sp._S8_bc07__testmultiplegenomes.RAST.CDS.6115 or Pseudomonas_E_sp._S8_bc07__testmultiplegenomes.RAST.CDS.4886 or Pseudomonas_E_sp._S8_bc07__testmultiplegenomes.RAST.CDS.6114 or Pseudomonas_E_sp._S8_bc07__testmultiplegenomes.RAST.CDS.4885

149. Lysophospholipase L2 (2-acylglycerophosphoglycerol, n-C18:1)
   2-Acyl-sn-glycero-3-phosphoglycerol (n-C18:1) + H2O -> Glycerophosphoglycerol + H+ + octadecenoate (n-C18:1)  (cytosol)
   Genes: Pseudomonas_E_sp._S8_bc07__testmultiplegenomes.RAST.CDS.4885 or Pseudomonas_E_sp._S8_bc07__testmultiplegenomes.RAST.CDS.6114 or Pseudomonas_E_sp._S8_bc07__testmultiplegenomes.RAST.CDS.6115 or Pseudomonas_E_sp._S8_bc07__testmultiplegenomes.RAST.CDS.4886

150. Malonyl-ACP synthase
   Acetoacetyl-ACP + CO2 + CoA -> Acetyl-CoA + H+ + Malonyl-[acyl-carrier protein]  (cytosol)
   Genes: Pseudomonas_E_sp._S8_bc07__testmultiplegenomes.RAST.CDS.2720

Subsystem: Glycerophospholipid metabolism